exchange in an organism or community that the file does not name
Subsystem of Model Exported from COBRA Toolbox (emilpaulitz/PCM), a genome-scale metabolic model of an organism or community that the file does not name. It holds 26 reactions.

reaction | equation | compartment | EC | gene rule | PMID
Exch_C00026[c]: C00026[c]_EX | <-> alpha-Ketoglutarate, 2-Oxoglutarate [cytosol] + 5 constraint for import of oxaloacetate wrt carbon balance [chloroplast] | several | - | - | -
Exch_C00022[c]: C00022[c]_EX | <-> Pyruvate [cytosol] + 3 constraint for import of oxaloacetate wrt carbon balance [chloroplast] | several | - | - | -
Boundary reactions, cytosol, both ways: Adenosine 5-triphosphate; Adenosine 5-diphosphate; Orthophosphate; Glucose; Oxaloacetate; Phosphoenolpyruvate; Dihydroxyacetone phosphate; Glyceraldehyde 3-phosphate; Malate; Glycolate; 3-Phosphoglycerate; D-Ribulose 5-phosphate; Maltose; D-Xylulose 5-phosphate; D-glycerate; D-Erythrose 4-phosphate; gamma-L-Glutamyl-L-cysteine; 5,6,7,8-Tetrahydrofolate; Ammonia; Selenate.
Boundary reactions, chloroplast, leaves the system: D-Alanine.
Boundary reactions, chloroplast, both ways: Pseudouridine; Hydrogen cyanide.
Boundary reactions, cytosol, leaves the system: Selenohomocysteine.